superpathway of carotenoid biosynthesis in plants in an organism or community that the file does not name
Subsystem of esiliculosus (AuReMe/aureme_docker), a genome-scale metabolic model of an organism or community that the file does not name. It holds 12 reactions and 11 genes.
The model file names no subsystems; reactions are grouped by the subsystem or pathway that their identifiers have in BiGG, VMH, KEGG or MetaCyc, so a group may be only a fragment of its pathway.

1. phytoene synthase
   2 geranylgeranyl diphosphate => diphosphate + prephytoene diphosphate  (cytosol)
   Genes: Ec-04_002810

2. phytoene synthase
   prephytoene diphosphate => diphosphate + 15-cis-phytoene  (cytosol)
   Genes: Ec-04_002810

3. lycopene ε-cyclase
   all-trans-lycopene <=> δ-carotene  (cytosol)
   Genes: Ec-00_005850 or Ec-24_002140 or Ec-10_006240 or Ec-24_002150 or Ec-07_007260 or Ec-00_005820 or Ec-02_005510

4. rxn04771
   δ-carotene => α-carotene  (cytosol)
   Genes: Ec-00_005850 or Ec-24_002140 or Ec-10_006240 or Ec-24_002150 or Ec-07_007260 or Ec-02_005510 or Ec-00_005820

5. 9,9′-dicis-ζ-carotene desaturase
   an electron-transfer-related quinone + 9,9'-di-cis-ζ-carotene => 7,9,9'-cis-neurosporene + an electron-transfer-related quinol  (cytosol)
   Genes: Ec-02_004660

6. 9,9′-dicis-ζ-carotene desaturase
   an electron-transfer-related quinone + 7,9,9'-cis-neurosporene => prolycopene + an electron-transfer-related quinol  (cytosol)
   Genes: Ec-02_004660

7. lycopene β-cyclase
   all-trans-lycopene => γ-carotene  (cytosol)
   Genes: Ec-00_005850 or Ec-24_002140 or Ec-10_006240 or Ec-24_002150 or Ec-07_007260 or Ec-02_005510 or Ec-00_005820

8. lycopene β-cyclase
   γ-carotene => all-trans-β-carotene  (cytosol)
   Genes: Ec-00_005850 or Ec-24_002140 or Ec-10_006240 or Ec-24_002150 or Ec-07_007260 or Ec-00_005820 or Ec-02_005510

9. violaxanthin de-epoxidase
   H+ + antheraxanthin + L-ascorbate => zeaxanthin + H2O + L-dehydro-ascorbate  (cytosol)
   Genes: Ec-24_003580

10. zeaxanthin epoxidase
   H+ + NAD(P)H + zeaxanthin + oxygen => H2O + antheraxanthin + NAD(P)+  (cytosol)
   Genes: Ec-22_000820

11. antheraxanthin epoxidase
   NAD(P)H + oxygen + antheraxanthin + H+ => H2O + violaxanthin + NAD(P)+  (cytosol)
   Genes: Ec-22_000820

12. violaxanthin de-epoxidase
   H+ + L-ascorbate + violaxanthin => H2O + antheraxanthin + L-dehydro-ascorbate  (cytosol)
   Genes: Ec-24_003580